Mergem of  translated to metanetx (mergem v1.1.0) (natJimenez/eukaryo_methods): crotonyl-CoA/ethylmalonyl-CoA/hydroxybutyryl-CoA cycle (engineered)
Organism: an organism or community that the file does not name
4 reactions and 9 genes.

- acetyl-CoA + H2O + glyoxylate -> H+ + (S)-malate + coenzyme A in the cytosol. malate synthase, encoded by gp_EGW__ZERO____NINE____THREE____SIX____FOUR______FOUR____SIX______ONE__.
- (R)-methylmalonyl-CoA <-> succinyl-CoA in the cytosol. methylmalonyl-CoA mutase, encoded by gp_EGW__ZERO____THREE____ZERO____NINE____TWO______FOUR____SIX______ONE__.
- oxygen + propanoyl-CoA -> acryloyl-CoA + hydrogen peroxide in the cytosol. propionyl-CoA oxidase, encoded by gp_EGW__ZERO____FOUR____SIX____SEVEN____THREE______FOUR____SIX______ONE__ or gp_EGW__ZERO____FOUR____NINE____SIX____FOUR______FOUR____SIX______ONE__ or gp_EGW__ZERO____ZERO____EIGHT____TWO____EIGHT______FOUR____SIX______ONE__ or gp_EGW__ONE____ONE____TWO____ZERO____TWO______FOUR____SIX______ONE__ or gp_EGV__NINE____ONE____FIVE____NINE____NINE______FOUR____SIX______ONE__ or gp_EGW__ZERO____ZERO____EIGHT____TWO____THREE______FOUR____SIX______ONE__.
- (2S)-ethylmalonyl-CoA -> (2R)-ethylmalonyl-CoA in the cytosol. ethylmalonyl-CoA epimerase, encoded by gp_EGW__ZERO____ZERO____THREE____THREE____ZERO______FOUR____SIX______ONE__.